Cardiolipin Biosynthesis CL(22:5(4Z,7Z,10Z,13Z,16Z)/16:1(9Z)/16:1(9Z)/16:1(9Z)) (SMP0689662)

Organism: Rattus norvegicus
Category: Metabolite Pathway / Metabolic
Propagated by homology from SMP0236776

Description
Cardiolipin (CL) is an important component of the inner mitochondrial membrane where it constitutes about 20% of the total lipid composition. It is essential for the optimal function of numerous enzymes that are involved in mitochondrial energy metabolism (Wikipedia). Cardiolipin biosynthesis occurs mainly in the mitochondria, but there also exists an alternative synthesis route for CDP-diacylglycerol that takes place in the endoplasmic reticulum. This second route may supplement this pathway. All membrane-localized enzymes are coloured dark green in the image. First, dihydroxyacetone phosphate (or glycerone phosphate) from glycolysis is used by the cytosolic enzyme glycerol-3-phosphate dehydrogenase [NAD(+)] to synthesize sn-glycerol 3-phosphate. Second, the mitochondrial outer membrane enzyme glycerol-3-phosphate acyltransferase esterifies an acyl-group to the sn-1 position of sn-glycerol 3-phosphate to form 1-acyl-sn-glycerol 3-phosphate (lysophosphatidic acid or LPA). Third, the enzyme 1-acyl-sn-glycerol-3-phosphate acyltransferase converts LPA into phosphatidic acid (PA or 1,2-diacyl-sn-glycerol 3-phosphate) by esterifying an acyl-group to the sn-2 position of the glycerol backbone. PA is then transferred to the inner mitochondrial membrane to continue cardiolipin synthesis. Fourth, magnesium-dependent phosphatidate cytidylyltransferase catalyzes the conversion of PA into CDP-diacylglycerol. Fifth, CDP-diacylglycerol--glycerol-3-phosphate 3-phosphatidyltransferase synthesizes phosphatidylglycerophosphate (PGP). Sixth, phosphatidylglycerophosphatase and protein-tyrosine phosphatase dephosphorylates PGP to form phosphatidylglycerol (PG). Last, cardiolipin synthase catalyzes the synthesis of cardiolipin by transferring a phosphatidyl group from a second CDP-diacylglycerol to PG. It requires a divalent metal cation cofactor.

References
PMID 15057822, PMID 22673903, PMID 15489334, PMID 15632090